One subsystem of pcSecYeast_NG (edkerk/pcSecYeastSpecies), a genome-scale metabolic model of Saccharomyces cerevisiae S288C: 9715 reactions and 290 genes (part 38 of 43).
The model file names no subsystems; reactions are grouped by the subsystem or pathway that their identifiers have in BiGG, VMH, KEGG or MetaCyc, so a group may be only a fragment of its pathway.

reaction | equation | compartment | EC | gene rule | PMID
YFR051C_Post_translation_PSTA_sec_BIP_NEFS_complex | 14 H2O [cytoplasm] + 14 ATP [cytoplasm] + YFR051C_translocate_3 [cytoplasm] => 14 H+ [cytoplasm] + 14 phosphate [cytoplasm] + 14 ADP [cytoplasm] + YFR051C [endoplasmic reticulum] | several | - | - | -
YFR051C_Survaliancecplx formation of misfoled protein_Yos9p_Hrd1p_Hrd3p | 8 Ubiquitin_for_Transfer [cytoplasm] + YFR051C_misf_G5 [endoplasmic reticulum] => 8 Ubiquitin [cytoplasm] + YFR051C_misf_G6 [cytoplasm] | several | - | - | -
YFR051C_COPII_common_ERGLA_Sec12p_Sar1p_Sec23p_Sec24p_Erv29p COPII formation | YFR051C_COP_coated [endoplasmic reticulum] => YFR051C_COP_coated [cytoplasm] | several | - | - | -
YFR051C_COPII_common_ERGLA_Ypt1p_Uso1p_bug1p_Bet3p_Bet5p_Trs20p_Trs23p_Trs31p_Trs33p COPII fusion | H2O [cytoplasm] + GTP [cytoplasm] + YFR051C_COP_coated [cytoplasm] => H+ [cytoplasm] + phosphate [cytoplasm] + GDP [cytoplasm] + YFR051C [Golgi] | several | - | - | -
YGL020C Signal peptidase | H2O [cytoplasm] + YGL020C_translocate_3 [cytoplasm] => YGL020C [endoplasmic reticulum] + YGL020C_sp [endoplasmic reticulum] | several | - | - | -
YGL020C_export sp to cytosol | YGL020C_sp [endoplasmic reticulum] => YGL020C_sp [cytoplasm] | several | - | - | -
YGL020C_ERADM_sec_Sbh1p_Sss1p_Ssh1p_Cdc48p_Ubx2p_Ufd1p_Npl4p_complex | 8 Ubiquitin_for_Transfer [cytoplasm] + YGL020C_misf_G5 [endoplasmic reticulum] => 8 Ubiquitin [cytoplasm] + YGL020C_misf_G6 [cytoplasm] | several | - | - | -
YGL020C_COPII_common_ERGLA_Sec12p_Sar1p_Sec23p_Sec24p_Erv29p COPII formation | YGL020C_COP_coated [endoplasmic reticulum] => YGL020C_COP_coated [cytoplasm] | several | - | - | -
YGL020C_COPII_common_ERGLA_Ypt1p_Uso1p_bug1p_Bet3p_Bet5p_Trs20p_Trs23p_Trs31p_Trs33p COPII fusion | H2O [cytoplasm] + GTP [cytoplasm] + YGL020C_COP_coated [cytoplasm] => H+ [cytoplasm] + phosphate [cytoplasm] + GDP [cytoplasm] + YGL020C [Golgi] | several | - | - | -
YGL020C mature GLER COPI formation Arf1p Gea1p Gea2p Rer1p Erd2p Cop1p Sec26p Sec27p Sec21p Ret2p Sec28p Ret3p | 2 H2O [cytoplasm] + 2 GTP [cytoplasm] + YGL020C_mature [Golgi] => 2 H+ [cytoplasm] + 2 phosphate [cytoplasm] + 2 GDP [cytoplasm] + YGL020C_mature_COPI_G1 [cytoplasm] | several | - | - | -
YGL020C mature GLER COPI uncoating and fission Rer1p Ret2p Cop1p Sec27p Sec21p Bet1p | YGL020C_mature_COPI_G1 [cytoplasm] => YGL020C_mature [endoplasmic reticulum] | several | - | - | -
YGL020C_mature_GLER3_final demand | YGL020C_mature [endoplasmic reticulum] => YGL020C_folding [endoplasmic reticulum membrane] | several | - | - | -
YGL137W_Post_translation_PSTA_sec_BIP_NEFS_complex | 22 H2O [cytoplasm] + 22 ATP [cytoplasm] + YGL137W_translocate_3 [cytoplasm] => 22 H+ [cytoplasm] + 22 phosphate [cytoplasm] + 22 ADP [cytoplasm] + YGL137W [endoplasmic reticulum] | several | - | - | -
YGL137W_Survaliancecplx formation of misfoled protein_Yos9p_Hrd1p_Hrd3p | 8 Ubiquitin_for_Transfer [cytoplasm] + YGL137W_misf_G5 [endoplasmic reticulum] => 8 Ubiquitin [cytoplasm] + YGL137W_misf_G6 [cytoplasm] | several | - | - | -
YGL137W_COPII_common_ERGLA_Sec12p_Sar1p_Sec23p_Sec24p_Erv29p COPII formation | YGL137W_COP_coated [endoplasmic reticulum] => YGL137W_COP_coated [cytoplasm] | several | - | - | -
YGL137W_COPII_common_ERGLA_Ypt1p_Uso1p_bug1p_Bet3p_Bet5p_Trs20p_Trs23p_Trs31p_Trs33p COPII fusion | H2O [cytoplasm] + GTP [cytoplasm] + YGL137W_COP_coated [cytoplasm] => H+ [cytoplasm] + phosphate [cytoplasm] + GDP [cytoplasm] + YGL137W [Golgi] | several | - | - | -
YGL200C Signal peptidase | H2O [cytoplasm] + YGL200C_translocate_3 [cytoplasm] => YGL200C [endoplasmic reticulum] + YGL200C_sp [endoplasmic reticulum] | several | - | - | -
YGL200C_export sp to cytosol | YGL200C_sp [endoplasmic reticulum] => YGL200C_sp [cytoplasm] | several | - | - | -
YGL200C_ERADM_sec_Sbh1p_Sss1p_Ssh1p_Cdc48p_Ubx2p_Ufd1p_Npl4p_complex | 8 Ubiquitin_for_Transfer [cytoplasm] + YGL200C_misf_G5 [endoplasmic reticulum] => 8 Ubiquitin [cytoplasm] + YGL200C_misf_G6 [cytoplasm] | several | - | - | -
YGL200C_COPII_common_ERGLA_Sec12p_Sar1p_Sec23p_Sec24p_Erv29p COPII formation | YGL200C_COP_coated [endoplasmic reticulum] => YGL200C_COP_coated [cytoplasm] | several | - | - | -
YGL200C_COPII_common_ERGLA_Ypt1p_Uso1p_bug1p_Bet3p_Bet5p_Trs20p_Trs23p_Trs31p_Trs33p COPII fusion | H2O [cytoplasm] + GTP [cytoplasm] + YGL200C_COP_coated [cytoplasm] => H+ [cytoplasm] + phosphate [cytoplasm] + GDP [cytoplasm] + YGL200C [Golgi] | several | - | - | -
YGL200C mature GLER COPI formation Arf1p Gea1p Gea2p Rer1p Erd2p Cop1p Sec26p Sec27p Sec21p Ret2p Sec28p Ret3p | 2 H2O [cytoplasm] + 2 GTP [cytoplasm] + YGL200C_mature [Golgi] => 2 H+ [cytoplasm] + 2 phosphate [cytoplasm] + 2 GDP [cytoplasm] + YGL200C_mature_COPI_G1 [cytoplasm] | several | - | - | -
YGL200C mature GLER COPI uncoating and fission Rer1p Ret2p Cop1p Sec27p Sec21p Bet1p | YGL200C_mature_COPI_G1 [cytoplasm] => YGL200C_mature [endoplasmic reticulum] | several | - | - | -
YGL200C_mature_GLER3_final demand | YGL200C_mature [endoplasmic reticulum] => YGL200C_folding [endoplasmic reticulum membrane] | several | - | - | -
YGL226C_A Signal peptidase | H2O [cytoplasm] + YGL226C_A_translocate_3 [cytoplasm] => YGL226C_A [endoplasmic reticulum] + YGL226C_A_sp [endoplasmic reticulum] | several | - | - | -
YGL226C_A_export sp to cytosol | YGL226C_A_sp [endoplasmic reticulum] => YGL226C_A_sp [cytoplasm] | several | - | - | -
YGL226C_A_ERADM_sec_Sbh1p_Sss1p_Ssh1p_Cdc48p_Ubx2p_Ufd1p_Npl4p_complex | 8 Ubiquitin_for_Transfer [cytoplasm] + YGL226C_A_misf_G5 [endoplasmic reticulum] => 8 Ubiquitin [cytoplasm] + YGL226C_A_misf_G6 [cytoplasm] | several | - | - | -
YGL226C_A_COPII_common_ERGLA_Sec12p_Sar1p_Sec23p_Sec24p_Erv29p COPII formation | YGL226C_A_COP_coated [endoplasmic reticulum] => YGL226C_A_COP_coated [cytoplasm] | several | - | - | -
YGL226C_A_COPII_common_ERGLA_Ypt1p_Uso1p_bug1p_Bet3p_Bet5p_Trs20p_Trs23p_Trs31p_Trs33p COPII fusion | H2O [cytoplasm] + GTP [cytoplasm] + YGL226C_A_COP_coated [cytoplasm] => H+ [cytoplasm] + phosphate [cytoplasm] + GDP [cytoplasm] + YGL226C_A [Golgi] | several | - | - | -
YGL226C A mature GLER COPI formation Arf1p Gea1p Gea2p Rer1p Erd2p Cop1p Sec26p Sec27p Sec21p Ret2p Sec28p Ret3p | 2 H2O [cytoplasm] + 2 GTP [cytoplasm] + YGL226C_A_mature [Golgi] => 2 H+ [cytoplasm] + 2 phosphate [cytoplasm] + 2 GDP [cytoplasm] + YGL226C_A_mature_COPI_G1 [cytoplasm] | several | - | - | -
YGL226C A mature GLER COPI uncoating and fission Rer1p Ret2p Cop1p Sec27p Sec21p Bet1p | YGL226C_A_mature_COPI_G1 [cytoplasm] => YGL226C_A_mature [endoplasmic reticulum] | several | - | - | -
YGR048W_Post_translation_PSTA_sec_BIP_NEFS_complex | 9 H2O [cytoplasm] + 9 ATP [cytoplasm] + YGR048W_translocate_3 [cytoplasm] => 9 H+ [cytoplasm] + 9 phosphate [cytoplasm] + 9 ADP [cytoplasm] + YGR048W [endoplasmic reticulum] | several | - | - | -
YGR048W_Survaliancecplx formation of misfoled protein_Yos9p_Hrd1p_Hrd3p | 8 Ubiquitin_for_Transfer [cytoplasm] + YGR048W_misf_G5 [endoplasmic reticulum] => 8 Ubiquitin [cytoplasm] + YGR048W_misf_G6 [cytoplasm] | several | - | - | -
YGR048W_COPII_common_ERGLA_Sec12p_Sar1p_Sec23p_Sec24p_Erv29p COPII formation | YGR048W_COP_coated [endoplasmic reticulum] => YGR048W_COP_coated [cytoplasm] | several | - | - | -
YGR048W_COPII_common_ERGLA_Ypt1p_Uso1p_bug1p_Bet3p_Bet5p_Trs20p_Trs23p_Trs31p_Trs33p COPII fusion | H2O [cytoplasm] + GTP [cytoplasm] + YGR048W_COP_coated [cytoplasm] => H+ [cytoplasm] + phosphate [cytoplasm] + GDP [cytoplasm] + YGR048W [Golgi] | several | - | - | -
YGR048W mature GLER COPI formation Arf1p Gea1p Gea2p Rer1p Erd2p Cop1p Sec26p Sec27p Sec21p Ret2p Sec28p Ret3p | 2 H2O [cytoplasm] + 2 GTP [cytoplasm] + YGR048W_mature [Golgi] => 2 H+ [cytoplasm] + 2 phosphate [cytoplasm] + 2 GDP [cytoplasm] + YGR048W_mature_COPI_G1 [cytoplasm] | several | - | - | -
YGR048W mature GLER COPI uncoating and fission Rer1p Ret2p Cop1p Sec27p Sec21p Bet1p | YGR048W_mature_COPI_G1 [cytoplasm] => YGR048W_mature [endoplasmic reticulum] | several | - | - | -
YGR048W_mature_GLER3_final demand | YGR048W_mature [endoplasmic reticulum] => YGR048W_folding [endoplasmic reticulum membrane] | several | - | - | -
YGR199W_Post_translation_PSTA_sec_BIP_NEFS_complex | 19 H2O [cytoplasm] + 19 ATP [cytoplasm] + YGR199W_translocate_3 [cytoplasm] => 19 H+ [cytoplasm] + 19 phosphate [cytoplasm] + 19 ADP [cytoplasm] + YGR199W [endoplasmic reticulum] | several | - | - | -
YGR199W M9 ERADM sec Sbh1p Sss1p Ssh1p Cdc48p Ubx2p Ufd1p Npl4p complex | 8 Ubiquitin_for_Transfer [cytoplasm] + YGR199W_M9_misf_G5 [endoplasmic reticulum] => 8 Ubiquitin [cytoplasm] + YGR199W_M9_misf_G6 [cytoplasm] | several | - | - | -
YGR199W M9 ERAD sec Dsk2p Rad23p Png1p Uba1p complex | YGR199W_M9_misf_G6 [cytoplasm] => 6 N-acetyl-alpha-D-glucosamine 1-phosphate [cytoplasm] + 21 D-mannose [endoplasmic reticulum] + YGR199W_misfolding [cytoplasm] | several | - | - | -
YGR199W_M8_COPII_common_ERGLA_Sec12p_Sar1p_Sec23p_Sec24p_Erv29p COPII formation | YGR199W_M8_COP_coated [endoplasmic reticulum] => YGR199W_M8_COP_coated [cytoplasm] | several | - | - | -
YGR199W_M8_COPII_common_ERGLA_Ypt1p_Uso1p_bug1p_Bet3p_Bet5p_Trs20p_Trs23p_Trs31p_Trs33p COPII fusion | H2O [cytoplasm] + GTP [cytoplasm] + YGR199W_M8_COP_coated [cytoplasm] => H+ [cytoplasm] + phosphate [cytoplasm] + GDP [cytoplasm] + YGR199W_M8 [Golgi] | several | - | - | -
YGR199W M8 GNG M3GNA4G2S2 mature GLER COPI formation Arf1p Gea1p Gea2p Rer1p Erd2p Cop1p Sec26p Sec27p Sec21p Ret2p Sec28p Ret3p | 2 H2O [cytoplasm] + 2 GTP [cytoplasm] + YGR199W_M8_GNG_M3GNA4G2S2_mature [Golgi] => 2 H+ [cytoplasm] + 2 phosphate [cytoplasm] + 2 GDP [cytoplasm] + YGR199W_M8_GNG_M3GNA4G2S2_mature_COPI_G1 [cytoplasm] | several | - | - | -
YGR199W M8 GNG M3GNA4G2S2 mature GLER COPI uncoating and fission Rer1p Ret2p Cop1p Sec27p Sec21p Bet1p | YGR199W_M8_GNG_M3GNA4G2S2_mature_COPI_G1 [cytoplasm] => YGR199W_mature [endoplasmic reticulum] | several | - | - | -
YGR199W_M8_GNG_M3GNA4G2S2_mature_GLER3_final demand | YGR199W_mature [endoplasmic reticulum] => YGR199W_folding [endoplasmic reticulum membrane] | several | - | - | -
YGR284C_Post_translation_PSTA_sec_BIP_NEFS_complex | 8 H2O [cytoplasm] + 8 ATP [cytoplasm] + YGR284C_translocate_3 [cytoplasm] => 8 H+ [cytoplasm] + 8 phosphate [cytoplasm] + 8 ADP [cytoplasm] + YGR284C [endoplasmic reticulum] | several | - | - | -
YGR284C_ERADM_sec_Sbh1p_Sss1p_Ssh1p_Cdc48p_Ubx2p_Ufd1p_Npl4p_complex | 8 Ubiquitin_for_Transfer [cytoplasm] + YGR284C_misf_G5 [endoplasmic reticulum] => 8 Ubiquitin [cytoplasm] + YGR284C_misf_G6 [cytoplasm] | several | - | - | -
YGR284C_COPII_common_ERGLA_Sec12p_Sar1p_Sec23p_Sec24p_Erv29p COPII formation | YGR284C_COP_coated [endoplasmic reticulum] => YGR284C_COP_coated [cytoplasm] | several | - | - | -
YGR284C_COPII_common_ERGLA_Ypt1p_Uso1p_bug1p_Bet3p_Bet5p_Trs20p_Trs23p_Trs31p_Trs33p COPII fusion | H2O [cytoplasm] + GTP [cytoplasm] + YGR284C_COP_coated [cytoplasm] => H+ [cytoplasm] + phosphate [cytoplasm] + GDP [cytoplasm] + YGR284C [Golgi] | several | - | - | -
YGR284C mature GLER COPI formation Arf1p Gea1p Gea2p Rer1p Erd2p Cop1p Sec26p Sec27p Sec21p Ret2p Sec28p Ret3p | 2 H2O [cytoplasm] + 2 GTP [cytoplasm] + YGR284C_mature [Golgi] => 2 H+ [cytoplasm] + 2 phosphate [cytoplasm] + 2 GDP [cytoplasm] + YGR284C_mature_COPI_G1 [cytoplasm] | several | - | - | -
YGR284C mature GLER COPI uncoating and fission Rer1p Ret2p Cop1p Sec27p Sec21p Bet1p | YGR284C_mature_COPI_G1 [cytoplasm] => YGR284C_mature [endoplasmic reticulum] | several | - | - | -
YGR284C_mature_GLER3_final demand | YGR284C_mature [endoplasmic reticulum] => YGR284C_folding [endoplasmic reticulum membrane] | several | - | - | -
sec_Sec12p_Sar1p_Sec23p_Sec24p_Erv29p_Bet1p_Bos1p_complex_formation | YNR026C_folding [endoplasmic reticulum membrane] + 3 YPL218W_folding [endoplasmic reticulum membrane] + 3 YPR181C_folding [cytoplasm] + 3 YIL109C_folding [cytoplasm] + YIL004C_folding [endoplasmic reticulum membrane] + YLR078C_folding [endoplasmic reticulum membrane] + YGR284C_folding [endoplasmic reticulum membrane] => sec_Sec12p_Sar1p_Sec23p_Sec24p_Erv29p_Bet1p_Bos1p_complex [endoplasmic reticulum membrane] | several | - | - | -
YHR108W_Post_translation_PSTA_sec_BIP_NEFS_complex | 15 H2O [cytoplasm] + 15 ATP [cytoplasm] + YHR108W_translocate_3 [cytoplasm] => 15 H+ [cytoplasm] + 15 phosphate [cytoplasm] + 15 ADP [cytoplasm] + YHR108W [endoplasmic reticulum] | several | - | - | -
YHR108W_Survaliancecplx formation of misfoled protein_Yos9p_Hrd1p_Hrd3p | 8 Ubiquitin_for_Transfer [cytoplasm] + YHR108W_misf_G5 [endoplasmic reticulum] => 8 Ubiquitin [cytoplasm] + YHR108W_misf_G6 [cytoplasm] | several | - | - | -
YHR108W_COPII_common_ERGLA_Sec12p_Sar1p_Sec23p_Sec24p_Erv29p COPII formation | YHR108W_COP_coated [endoplasmic reticulum] => YHR108W_COP_coated [cytoplasm] | several | - | - | -
YHR108W_COPII_common_ERGLA_Ypt1p_Uso1p_bug1p_Bet3p_Bet5p_Trs20p_Trs23p_Trs31p_Trs33p COPII fusion | H2O [cytoplasm] + GTP [cytoplasm] + YHR108W_COP_coated [cytoplasm] => H+ [cytoplasm] + phosphate [cytoplasm] + GDP [cytoplasm] + YHR108W [Golgi] | several | - | - | -
YHR188C Signal peptidase | H2O [cytoplasm] + YHR188C_translocate_3 [cytoplasm] => YHR188C [endoplasmic reticulum] + YHR188C_sp [endoplasmic reticulum] | several | - | - | -
YHR188C_export sp to cytosol | YHR188C_sp [endoplasmic reticulum] => YHR188C_sp [cytoplasm] | several | - | - | -
YHR188C_DSB_GPI_removes the acyl chain from the inositol_Bst1p | YHR188C_DSB_GPI_G1 [endoplasmic reticulum] => palmitate [endoplasmic reticulum membrane] + YHR188C_DSB_GPI_G2 [endoplasmic reticulum] | several | - | - | -
YHR188C DSB GPI G6 M9 ERADM sec Sbh1p Sss1p Ssh1p Cdc48p Ubx2p Ufd1p Npl4p complex | 8 Ubiquitin_for_Transfer [cytoplasm] + YHR188C_DSB_GPI_G6_M9_misf_G5 [endoplasmic reticulum] => 8 Ubiquitin [cytoplasm] + YHR188C_DSB_GPI_G6_M9_misf_G6 [cytoplasm] | several | - | - | -
YHR188C DSB GPI G6 M9 ERAD sec Dsk2p Rad23p Png1p Uba1p complex | YHR188C_DSB_GPI_G6_M9_misf_G6 [cytoplasm] => 2 N-acetyl-alpha-D-glucosamine 1-phosphate [cytoplasm] + 7 D-mannose [endoplasmic reticulum] + YHR188C_misfolding [cytoplasm] | several | - | - | -
YHR188C_DSB_GPI_G6_M8_COPII_GPI_ERGLB_Sec13p_Sec31p_Sec16p_Sed4p_Sec5p_Sec17p COPII formation | YHR188C_DSB_GPI_G6_M8_GPI_G1_COP [endoplasmic reticulum] => YHR188C_DSB_GPI_G6_M8_GPI_G2_COP [cytoplasm] | several | - | - | -
YHR188C_DSB_GPI_G6_M8_COPII_GPI_ERGLB_Ypt1p_Uso1p_bug1p_Bet3p_Bet5p_Trs20p_Trs23p_Trs31p_Trs33p COPII fusion | H2O [cytoplasm] + GTP [cytoplasm] + YHR188C_DSB_GPI_G6_M8_GPI_G2_COP [cytoplasm] => H+ [cytoplasm] + phosphate [cytoplasm] + GDP [cytoplasm] + YHR188C_DSB_GPI_G6_M8 [Golgi] | several | - | - | -
YHR188C DSB GPI G6 M8 GNG M3GNA4G2S2 mature GLER COPI formation Arf1p Gea1p Gea2p Rer1p Erd2p Cop1p Sec26p Sec27p Sec21p Ret2p Sec28p Ret3p | 2 H2O [cytoplasm] + 2 GTP [cytoplasm] + YHR188C_DSB_GPI_G6_M8_GNG_M3GNA4G2S2_mature [Golgi] => 2 H+ [cytoplasm] + 2 phosphate [cytoplasm] + 2 GDP [cytoplasm] + YHR188C_DSB_GPI_G6_M8_GNG_M3GNA4G2S2_mature_COPI_G1 [cytoplasm] | several | - | - | -
YHR188C DSB GPI G6 M8 GNG M3GNA4G2S2 mature GLER COPI uncoating and fission Rer1p Ret2p Cop1p Sec27p Sec21p Bet1p | YHR188C_DSB_GPI_G6_M8_GNG_M3GNA4G2S2_mature_COPI_G1 [cytoplasm] => YHR188C_mature [endoplasmic reticulum] | several | - | - | -
YHR188C_DSB_GPI_G6_M8_GNG_M3GNA4G2S2_mature_GLER3_final demand | YHR188C_mature [endoplasmic reticulum] => YHR188C_folding [endoplasmic reticulum membrane] | several | - | - | -
YHR204W Signal peptidase | H2O [cytoplasm] + YHR204W_translocate_3 [cytoplasm] => YHR204W [endoplasmic reticulum] + YHR204W_sp [endoplasmic reticulum] | several | - | - | -
YHR204W_export sp to cytosol | YHR204W_sp [endoplasmic reticulum] => YHR204W_sp [cytoplasm] | several | - | - | -
YHR204W_M9_Survaliancecplx formation of misfoled protein_Yos9p_Hrd1p_Hrd3p | 8 Ubiquitin_for_Transfer [cytoplasm] + YHR204W_M9_misf_G5 [endoplasmic reticulum] => 8 Ubiquitin [cytoplasm] + YHR204W_M9_misf_G6 [cytoplasm] | several | - | - | -
YHR204W M9 ERAD sec Dsk2p Rad23p Png1p Uba1p complex | YHR204W_M9_misf_G6 [cytoplasm] => 8 N-acetyl-alpha-D-glucosamine 1-phosphate [cytoplasm] + 28 D-mannose [endoplasmic reticulum] + YHR204W_misfolding [cytoplasm] | several | - | - | -
YHR204W_M8_COPII_common_ERGLA_Sec12p_Sar1p_Sec23p_Sec24p_Erv29p COPII formation | YHR204W_M8_COP_coated [endoplasmic reticulum] => YHR204W_M8_COP_coated [cytoplasm] | several | - | - | -
YHR204W_M8_COPII_common_ERGLA_Ypt1p_Uso1p_bug1p_Bet3p_Bet5p_Trs20p_Trs23p_Trs31p_Trs33p COPII fusion | H2O [cytoplasm] + GTP [cytoplasm] + YHR204W_M8_COP_coated [cytoplasm] => H+ [cytoplasm] + phosphate [cytoplasm] + GDP [cytoplasm] + YHR204W_M8 [Golgi] | several | - | - | -
YHR204W M8 GNG M3GNA4G2S2 mature GLER COPI formation Arf1p Gea1p Gea2p Rer1p Erd2p Cop1p Sec26p Sec27p Sec21p Ret2p Sec28p Ret3p | 2 H2O [cytoplasm] + 2 GTP [cytoplasm] + YHR204W_M8_GNG_M3GNA4G2S2_mature [Golgi] => 2 H+ [cytoplasm] + 2 phosphate [cytoplasm] + 2 GDP [cytoplasm] + YHR204W_M8_GNG_M3GNA4G2S2_mature_COPI_G1 [cytoplasm] | several | - | - | -
YHR204W M8 GNG M3GNA4G2S2 mature GLER COPI uncoating and fission Rer1p Ret2p Cop1p Sec27p Sec21p Bet1p | YHR204W_M8_GNG_M3GNA4G2S2_mature_COPI_G1 [cytoplasm] => YHR204W_mature [endoplasmic reticulum] | several | - | - | -
YIL004C_Post_translation_PSTA_sec_BIP_NEFS_complex | 4 H2O [cytoplasm] + 4 ATP [cytoplasm] + YIL004C_translocate_3 [cytoplasm] => 4 H+ [cytoplasm] + 4 phosphate [cytoplasm] + 4 ADP [cytoplasm] + YIL004C [endoplasmic reticulum] | several | - | - | -
YIL004C_ERADM_sec_Sbh1p_Sss1p_Ssh1p_Cdc48p_Ubx2p_Ufd1p_Npl4p_complex | 8 Ubiquitin_for_Transfer [cytoplasm] + YIL004C_misf_G5 [endoplasmic reticulum] => 8 Ubiquitin [cytoplasm] + YIL004C_misf_G6 [cytoplasm] | several | - | - | -
YIL004C_COPII_common_ERGLA_Sec12p_Sar1p_Sec23p_Sec24p_Erv29p COPII formation | YIL004C_COP_coated [endoplasmic reticulum] => YIL004C_COP_coated [cytoplasm] | several | - | - | -
YIL004C_COPII_common_ERGLA_Ypt1p_Uso1p_bug1p_Bet3p_Bet5p_Trs20p_Trs23p_Trs31p_Trs33p COPII fusion | H2O [cytoplasm] + GTP [cytoplasm] + YIL004C_COP_coated [cytoplasm] => H+ [cytoplasm] + phosphate [cytoplasm] + GDP [cytoplasm] + YIL004C [Golgi] | several | - | - | -
YIL004C mature GLER COPI formation Arf1p Gea1p Gea2p Rer1p Erd2p Cop1p Sec26p Sec27p Sec21p Ret2p Sec28p Ret3p | 2 H2O [cytoplasm] + 2 GTP [cytoplasm] + YIL004C_mature [Golgi] => 2 H+ [cytoplasm] + 2 phosphate [cytoplasm] + 2 GDP [cytoplasm] + YIL004C_mature_COPI_G1 [cytoplasm] | several | - | - | -
YIL004C mature GLER COPI uncoating and fission Rer1p Ret2p Cop1p Sec27p Sec21p Bet1p | YIL004C_mature_COPI_G1 [cytoplasm] => YIL004C_mature [endoplasmic reticulum] | several | - | - | -
YIL004C_mature_GLER3_final demand | YIL004C_mature [endoplasmic reticulum] => YIL004C_folding [endoplasmic reticulum membrane] | several | - | - | -
sec_Sec12p_Sar1p_Sec23p_Sec24p_Bet1p_Bos1p_complex_formation | YNR026C_folding [endoplasmic reticulum membrane] + YPL218W_folding [endoplasmic reticulum membrane] + YPR181C_folding [cytoplasm] + YIL109C_folding [cytoplasm] + YIL004C_folding [endoplasmic reticulum membrane] + YLR078C_folding [endoplasmic reticulum membrane] => sec_Sec12p_Sar1p_Sec23p_Sec24p_Bet1p_Bos1p_complex [endoplasmic reticulum membrane] | several | - | - | -
YIL016W Signal peptidase | H2O [cytoplasm] + YIL016W_translocate_3 [cytoplasm] => YIL016W [endoplasmic reticulum] + YIL016W_sp [endoplasmic reticulum] | several | - | - | -
YIL016W_export sp to cytosol | YIL016W_sp [endoplasmic reticulum] => YIL016W_sp [cytoplasm] | several | - | - | -
YIL016W_ERADM_sec_Sbh1p_Sss1p_Ssh1p_Cdc48p_Ubx2p_Ufd1p_Npl4p_complex | 8 Ubiquitin_for_Transfer [cytoplasm] + YIL016W_misf_G5 [endoplasmic reticulum] => 8 Ubiquitin [cytoplasm] + YIL016W_misf_G6 [cytoplasm] | several | - | - | -
YIL016W_COPII_common_ERGLA_Sec12p_Sar1p_Sec23p_Sec24p_Erv29p COPII formation | YIL016W_COP_coated [endoplasmic reticulum] => YIL016W_COP_coated [cytoplasm] | several | - | - | -
YIL016W_COPII_common_ERGLA_Ypt1p_Uso1p_bug1p_Bet3p_Bet5p_Trs20p_Trs23p_Trs31p_Trs33p COPII fusion | H2O [cytoplasm] + GTP [cytoplasm] + YIL016W_COP_coated [cytoplasm] => H+ [cytoplasm] + phosphate [cytoplasm] + GDP [cytoplasm] + YIL016W [Golgi] | several | - | - | -
YIL016W mature GLER COPI formation Arf1p Gea1p Gea2p Rer1p Erd2p Cop1p Sec26p Sec27p Sec21p Ret2p Sec28p Ret3p | 2 H2O [cytoplasm] + 2 GTP [cytoplasm] + YIL016W_mature [Golgi] => 2 H+ [cytoplasm] + 2 phosphate [cytoplasm] + 2 GDP [cytoplasm] + YIL016W_mature_COPI_G1 [cytoplasm] | several | - | - | -
YIL016W mature GLER COPI uncoating and fission Rer1p Ret2p Cop1p Sec27p Sec21p Bet1p | YIL016W_mature_COPI_G1 [cytoplasm] => YIL016W_mature [endoplasmic reticulum] | several | - | - | -
YIL016W_mature_GLER3_final demand | YIL016W_mature [endoplasmic reticulum] => YIL016W_folding [endoplasmic reticulum membrane] | several | - | - | -
sec_Ssa1_Ydj1_Snl1_complex_formation | YAL005C_folding [cytoplasm] + YNL064C_folding [cytoplasm] + YIL016W_folding [endoplasmic reticulum membrane] => sec_Ssa1_Ydj1_Snl1_complex [endoplasmic reticulum membrane] | several | - | - | -
YIL030C_Post_translation_PSTA_sec_BIP_NEFS_complex | 33 H2O [cytoplasm] + 33 ATP [cytoplasm] + YIL030C_translocate_3 [cytoplasm] => 33 H+ [cytoplasm] + 33 phosphate [cytoplasm] + 33 ADP [cytoplasm] + YIL030C [endoplasmic reticulum] | several | - | - | -
YIL030C_ERADM_sec_Sbh1p_Sss1p_Ssh1p_Cdc48p_Ubx2p_Ufd1p_Npl4p_complex | 8 Ubiquitin_for_Transfer [cytoplasm] + YIL030C_misf_G5 [endoplasmic reticulum] => 8 Ubiquitin [cytoplasm] + YIL030C_misf_G6 [cytoplasm] | several | - | - | -
YIL030C_COPII_common_ERGLA_Sec12p_Sar1p_Sec23p_Sec24p_Erv29p COPII formation | YIL030C_COP_coated [endoplasmic reticulum] => YIL030C_COP_coated [cytoplasm] | several | - | - | -
YIL030C_COPII_common_ERGLA_Ypt1p_Uso1p_bug1p_Bet3p_Bet5p_Trs20p_Trs23p_Trs31p_Trs33p COPII fusion | H2O [cytoplasm] + GTP [cytoplasm] + YIL030C_COP_coated [cytoplasm] => H+ [cytoplasm] + phosphate [cytoplasm] + GDP [cytoplasm] + YIL030C [Golgi] | several | - | - | -
YIL030C mature GLER COPI formation Arf1p Gea1p Gea2p Rer1p Erd2p Cop1p Sec26p Sec27p Sec21p Ret2p Sec28p Ret3p | 2 H2O [cytoplasm] + 2 GTP [cytoplasm] + YIL030C_mature [Golgi] => 2 H+ [cytoplasm] + 2 phosphate [cytoplasm] + 2 GDP [cytoplasm] + YIL030C_mature_COPI_G1 [cytoplasm] | several | - | - | -
YIL030C mature GLER COPI uncoating and fission Rer1p Ret2p Cop1p Sec27p Sec21p Bet1p | YIL030C_mature_COPI_G1 [cytoplasm] => YIL030C_mature [endoplasmic reticulum] | several | - | - | -
YIL030C_mature_GLER3_final demand | YIL030C_mature [endoplasmic reticulum] => YIL030C_folding [endoplasmic reticulum membrane] | several | - | - | -
YIL039W Signal peptidase | H2O [cytoplasm] + YIL039W_translocate_3 [cytoplasm] => YIL039W [endoplasmic reticulum] + YIL039W_sp [endoplasmic reticulum] | several | - | - | -
YIL039W_export sp to cytosol | YIL039W_sp [endoplasmic reticulum] => YIL039W_sp [cytoplasm] | several | - | - | -
YIL039W M9 ERADM sec Sbh1p Sss1p Ssh1p Cdc48p Ubx2p Ufd1p Npl4p complex | 8 Ubiquitin_for_Transfer [cytoplasm] + YIL039W_M9_misf_G5 [endoplasmic reticulum] => 8 Ubiquitin [cytoplasm] + YIL039W_M9_misf_G6 [cytoplasm] | several | - | - | -
YIL039W M9 ERAD sec Dsk2p Rad23p Png1p Uba1p complex | YIL039W_M9_misf_G6 [cytoplasm] => 10 N-acetyl-alpha-D-glucosamine 1-phosphate [cytoplasm] + 35 D-mannose [endoplasmic reticulum] + YIL039W_misfolding [cytoplasm] | several | - | - | -
YIL039W_M8_COPII_common_ERGLA_Sec12p_Sar1p_Sec23p_Sec24p_Erv29p COPII formation | YIL039W_M8_COP_coated [endoplasmic reticulum] => YIL039W_M8_COP_coated [cytoplasm] | several | - | - | -
YIL039W_M8_COPII_common_ERGLA_Ypt1p_Uso1p_bug1p_Bet3p_Bet5p_Trs20p_Trs23p_Trs31p_Trs33p COPII fusion | H2O [cytoplasm] + GTP [cytoplasm] + YIL039W_M8_COP_coated [cytoplasm] => H+ [cytoplasm] + phosphate [cytoplasm] + GDP [cytoplasm] + YIL039W_M8 [Golgi] | several | - | - | -
YIL039W M8 GNG M3GNA4G2S2 mature GLER COPI formation Arf1p Gea1p Gea2p Rer1p Erd2p Cop1p Sec26p Sec27p Sec21p Ret2p Sec28p Ret3p | 2 H2O [cytoplasm] + 2 GTP [cytoplasm] + YIL039W_M8_GNG_M3GNA4G2S2_mature [Golgi] => 2 H+ [cytoplasm] + 2 phosphate [cytoplasm] + 2 GDP [cytoplasm] + YIL039W_M8_GNG_M3GNA4G2S2_mature_COPI_G1 [cytoplasm] | several | - | - | -
YIL039W M8 GNG M3GNA4G2S2 mature GLER COPI uncoating and fission Rer1p Ret2p Cop1p Sec27p Sec21p Bet1p | YIL039W_M8_GNG_M3GNA4G2S2_mature_COPI_G1 [cytoplasm] => YIL039W_mature [endoplasmic reticulum] | several | - | - | -
YIL039W_M8_GNG_M3GNA4G2S2_mature_GLER3_final demand | YIL039W_mature [endoplasmic reticulum] => YIL039W_folding [endoplasmic reticulum membrane] | several | - | - | -
YIL076W_Post_translation_PSTA_sec_BIP_NEFS_complex | 7 H2O [cytoplasm] + 7 ATP [cytoplasm] + YIL076W_translocate_3 [cytoplasm] => 7 H+ [cytoplasm] + 7 phosphate [cytoplasm] + 7 ADP [cytoplasm] + YIL076W [endoplasmic reticulum] | several | - | - | -
YIL076W_Survaliancecplx formation of misfoled protein_Yos9p_Hrd1p_Hrd3p | 8 Ubiquitin_for_Transfer [cytoplasm] + YIL076W_misf_G5 [endoplasmic reticulum] => 8 Ubiquitin [cytoplasm] + YIL076W_misf_G6 [cytoplasm] | several | - | - | -
YIL076W_COPII_common_ERGLA_Sec12p_Sar1p_Sec23p_Sec24p_Erv29p COPII formation | YIL076W_COP_coated [endoplasmic reticulum] => YIL076W_COP_coated [cytoplasm] | several | - | - | -
YIL076W_COPII_common_ERGLA_Ypt1p_Uso1p_bug1p_Bet3p_Bet5p_Trs20p_Trs23p_Trs31p_Trs33p COPII fusion | H2O [cytoplasm] + GTP [cytoplasm] + YIL076W_COP_coated [cytoplasm] => H+ [cytoplasm] + phosphate [cytoplasm] + GDP [cytoplasm] + YIL076W [Golgi] | several | - | - | -
YIR022W Signal peptidase | H2O [cytoplasm] + YIR022W_translocate_3 [cytoplasm] => YIR022W [endoplasmic reticulum] + YIR022W_sp [endoplasmic reticulum] | several | - | - | -
YIR022W_export sp to cytosol | YIR022W_sp [endoplasmic reticulum] => YIR022W_sp [cytoplasm] | several | - | - | -
YIR022W M9 ERADM sec Sbh1p Sss1p Ssh1p Cdc48p Ubx2p Ufd1p Npl4p complex | 8 Ubiquitin_for_Transfer [cytoplasm] + YIR022W_M9_misf_G5 [endoplasmic reticulum] => 8 Ubiquitin [cytoplasm] + YIR022W_M9_misf_G6 [cytoplasm] | several | - | - | -
YIR022W M9 ERAD sec Dsk2p Rad23p Png1p Uba1p complex | YIR022W_M9_misf_G6 [cytoplasm] => 2 N-acetyl-alpha-D-glucosamine 1-phosphate [cytoplasm] + 7 D-mannose [endoplasmic reticulum] + YIR022W_misfolding [cytoplasm] | several | - | - | -
YIR022W_M8_COPII_common_ERGLA_Sec12p_Sar1p_Sec23p_Sec24p_Erv29p COPII formation | YIR022W_M8_COP_coated [endoplasmic reticulum] => YIR022W_M8_COP_coated [cytoplasm] | several | - | - | -
YIR022W_M8_COPII_common_ERGLA_Ypt1p_Uso1p_bug1p_Bet3p_Bet5p_Trs20p_Trs23p_Trs31p_Trs33p COPII fusion | H2O [cytoplasm] + GTP [cytoplasm] + YIR022W_M8_COP_coated [cytoplasm] => H+ [cytoplasm] + phosphate [cytoplasm] + GDP [cytoplasm] + YIR022W_M8 [Golgi] | several | - | - | -
YIR022W M8 GNG M3GNA4G2S2 mature GLER COPI formation Arf1p Gea1p Gea2p Rer1p Erd2p Cop1p Sec26p Sec27p Sec21p Ret2p Sec28p Ret3p | 2 H2O [cytoplasm] + 2 GTP [cytoplasm] + YIR022W_M8_GNG_M3GNA4G2S2_mature [Golgi] => 2 H+ [cytoplasm] + 2 phosphate [cytoplasm] + 2 GDP [cytoplasm] + YIR022W_M8_GNG_M3GNA4G2S2_mature_COPI_G1 [cytoplasm] | several | - | - | -
YIR022W M8 GNG M3GNA4G2S2 mature GLER COPI uncoating and fission Rer1p Ret2p Cop1p Sec27p Sec21p Bet1p | YIR022W_M8_GNG_M3GNA4G2S2_mature_COPI_G1 [cytoplasm] => YIR022W_mature [endoplasmic reticulum] | several | - | - | -
YIR022W_M8_GNG_M3GNA4G2S2_mature_GLER3_final demand | YIR022W_mature [endoplasmic reticulum] => YIR022W_folding [endoplasmic reticulum membrane] | several | - | - | -
YJL002C Signal peptidase | H2O [cytoplasm] + YJL002C_translocate_3 [cytoplasm] => YJL002C [endoplasmic reticulum] + YJL002C_sp [endoplasmic reticulum] | several | - | - | -
YJL002C_export sp to cytosol | YJL002C_sp [endoplasmic reticulum] => YJL002C_sp [cytoplasm] | several | - | - | -
YJL002C M9 ERADM sec Sbh1p Sss1p Ssh1p Cdc48p Ubx2p Ufd1p Npl4p complex | 8 Ubiquitin_for_Transfer [cytoplasm] + YJL002C_M9_misf_G5 [endoplasmic reticulum] => 8 Ubiquitin [cytoplasm] + YJL002C_M9_misf_G6 [cytoplasm] | several | - | - | -
YJL002C M9 ERAD sec Dsk2p Rad23p Png1p Uba1p complex | YJL002C_M9_misf_G6 [cytoplasm] => 10 N-acetyl-alpha-D-glucosamine 1-phosphate [cytoplasm] + 35 D-mannose [endoplasmic reticulum] + YJL002C_misfolding [cytoplasm] | several | - | - | -
YJL002C_M8_COPII_common_ERGLA_Sec12p_Sar1p_Sec23p_Sec24p_Erv29p COPII formation | YJL002C_M8_COP_coated [endoplasmic reticulum] => YJL002C_M8_COP_coated [cytoplasm] | several | - | - | -
YJL002C_M8_COPII_common_ERGLA_Ypt1p_Uso1p_bug1p_Bet3p_Bet5p_Trs20p_Trs23p_Trs31p_Trs33p COPII fusion | H2O [cytoplasm] + GTP [cytoplasm] + YJL002C_M8_COP_coated [cytoplasm] => H+ [cytoplasm] + phosphate [cytoplasm] + GDP [cytoplasm] + YJL002C_M8 [Golgi] | several | - | - | -
YJL002C M8 GNG M3GNA4G2S2 mature GLER COPI formation Arf1p Gea1p Gea2p Rer1p Erd2p Cop1p Sec26p Sec27p Sec21p Ret2p Sec28p Ret3p | 2 H2O [cytoplasm] + 2 GTP [cytoplasm] + YJL002C_M8_GNG_M3GNA4G2S2_mature [Golgi] => 2 H+ [cytoplasm] + 2 phosphate [cytoplasm] + 2 GDP [cytoplasm] + YJL002C_M8_GNG_M3GNA4G2S2_mature_COPI_G1 [cytoplasm] | several | - | - | -
YJL002C M8 GNG M3GNA4G2S2 mature GLER COPI uncoating and fission Rer1p Ret2p Cop1p Sec27p Sec21p Bet1p | YJL002C_M8_GNG_M3GNA4G2S2_mature_COPI_G1 [cytoplasm] => YJL002C_mature [endoplasmic reticulum] | several | - | - | -
YJL002C_M8_GNG_M3GNA4G2S2_mature_GLER3_final demand | YJL002C_mature [endoplasmic reticulum] => YJL002C_folding [endoplasmic reticulum membrane] | several | - | - | -
YJL034W Signal peptidase | H2O [cytoplasm] + YJL034W_translocate_3 [cytoplasm] => YJL034W [endoplasmic reticulum] + YJL034W_sp [endoplasmic reticulum] | several | - | - | -
YJL034W_export sp to cytosol | YJL034W_sp [endoplasmic reticulum] => YJL034W_sp [cytoplasm] | several | - | - | -
YJL034W_Survaliancecplx formation of misfoled protein_Yos9p_Hrd1p_Hrd3p | 8 Ubiquitin_for_Transfer [cytoplasm] + YJL034W_misf_G5 [endoplasmic reticulum] => 8 Ubiquitin [cytoplasm] + YJL034W_misf_G6 [cytoplasm] | several | - | - | -
YJL034W_COPII_common_ERGLA_Sec12p_Sar1p_Sec23p_Sec24p_Erv29p COPII formation | YJL034W_COP_coated [endoplasmic reticulum] => YJL034W_COP_coated [cytoplasm] | several | - | - | -
YJL034W_COPII_common_ERGLA_Ypt1p_Uso1p_bug1p_Bet3p_Bet5p_Trs20p_Trs23p_Trs31p_Trs33p COPII fusion | H2O [cytoplasm] + GTP [cytoplasm] + YJL034W_COP_coated [cytoplasm] => H+ [cytoplasm] + phosphate [cytoplasm] + GDP [cytoplasm] + YJL034W [Golgi] | several | - | - | -
YJL034W mature GLER COPI formation Arf1p Gea1p Gea2p Rer1p Erd2p Cop1p Sec26p Sec27p Sec21p Ret2p Sec28p Ret3p | 2 H2O [cytoplasm] + 2 GTP [cytoplasm] + YJL034W_mature [Golgi] => 2 H+ [cytoplasm] + 2 phosphate [cytoplasm] + 2 GDP [cytoplasm] + YJL034W_mature_COPI_G1 [cytoplasm] | several | - | - | -
YJL034W mature GLER COPI uncoating and fission Rer1p Ret2p Cop1p Sec27p Sec21p Bet1p | YJL034W_mature_COPI_G1 [cytoplasm] => YJL034W_mature [endoplasmic reticulum] | several | - | - | -
YJR010C_A Signal peptidase | H2O [cytoplasm] + YJR010C_A_translocate_3 [cytoplasm] => YJR010C_A [endoplasmic reticulum] + YJR010C_A_sp [endoplasmic reticulum] | several | - | - | -
YJR010C_A_export sp to cytosol | YJR010C_A_sp [endoplasmic reticulum] => YJR010C_A_sp [cytoplasm] | several | - | - | -
YJR010C_A_ERADM_sec_Sbh1p_Sss1p_Ssh1p_Cdc48p_Ubx2p_Ufd1p_Npl4p_complex | 8 Ubiquitin_for_Transfer [cytoplasm] + YJR010C_A_misf_G5 [endoplasmic reticulum] => 8 Ubiquitin [cytoplasm] + YJR010C_A_misf_G6 [cytoplasm] | several | - | - | -
YJR010C_A_COPII_common_ERGLA_Sec12p_Sar1p_Sec23p_Sec24p_Erv29p COPII formation | YJR010C_A_COP_coated [endoplasmic reticulum] => YJR010C_A_COP_coated [cytoplasm] | several | - | - | -
YJR010C_A_COPII_common_ERGLA_Ypt1p_Uso1p_bug1p_Bet3p_Bet5p_Trs20p_Trs23p_Trs31p_Trs33p COPII fusion | H2O [cytoplasm] + GTP [cytoplasm] + YJR010C_A_COP_coated [cytoplasm] => H+ [cytoplasm] + phosphate [cytoplasm] + GDP [cytoplasm] + YJR010C_A [Golgi] | several | - | - | -
YJR010C A mature GLER COPI formation Arf1p Gea1p Gea2p Rer1p Erd2p Cop1p Sec26p Sec27p Sec21p Ret2p Sec28p Ret3p | 2 H2O [cytoplasm] + 2 GTP [cytoplasm] + YJR010C_A_mature [Golgi] => 2 H+ [cytoplasm] + 2 phosphate [cytoplasm] + 2 GDP [cytoplasm] + YJR010C_A_mature_COPI_G1 [cytoplasm] | several | - | - | -
YJR010C A mature GLER COPI uncoating and fission Rer1p Ret2p Cop1p Sec27p Sec21p Bet1p | YJR010C_A_mature_COPI_G1 [cytoplasm] => YJR010C_A_mature [endoplasmic reticulum] | several | - | - | -
YJR010C_A_mature_GLER3_final demand | YJR010C_A_mature [endoplasmic reticulum] => YJR010C_A_folding [endoplasmic reticulum membrane] | several | - | - | -
YKL073W Signal peptidase | H2O [cytoplasm] + YKL073W_translocate_3 [cytoplasm] => YKL073W [endoplasmic reticulum] + YKL073W_sp [endoplasmic reticulum] | several | - | - | -
YKL073W_export sp to cytosol | YKL073W_sp [endoplasmic reticulum] => YKL073W_sp [cytoplasm] | several | - | - | -
YKL073W_M9_Survaliancecplx formation of misfoled protein_Yos9p_Hrd1p_Hrd3p | 8 Ubiquitin_for_Transfer [cytoplasm] + YKL073W_M9_misf_G5 [endoplasmic reticulum] => 8 Ubiquitin [cytoplasm] + YKL073W_M9_misf_G6 [cytoplasm] | several | - | - | -
YKL073W M9 ERAD sec Dsk2p Rad23p Png1p Uba1p complex | YKL073W_M9_misf_G6 [cytoplasm] => 14 N-acetyl-alpha-D-glucosamine 1-phosphate [cytoplasm] + 49 D-mannose [endoplasmic reticulum] + YKL073W_misfolding [cytoplasm] | several | - | - | -
YKL073W_M8_COPII_common_ERGLA_Sec12p_Sar1p_Sec23p_Sec24p_Erv29p COPII formation | YKL073W_M8_COP_coated [endoplasmic reticulum] => YKL073W_M8_COP_coated [cytoplasm] | several | - | - | -
YKL073W_M8_COPII_common_ERGLA_Ypt1p_Uso1p_bug1p_Bet3p_Bet5p_Trs20p_Trs23p_Trs31p_Trs33p COPII fusion | H2O [cytoplasm] + GTP [cytoplasm] + YKL073W_M8_COP_coated [cytoplasm] => H+ [cytoplasm] + phosphate [cytoplasm] + GDP [cytoplasm] + YKL073W_M8 [Golgi] | several | - | - | -
YKL073W M8 GNG M3GNA4G2S2 mature GLER COPI formation Arf1p Gea1p Gea2p Rer1p Erd2p Cop1p Sec26p Sec27p Sec21p Ret2p Sec28p Ret3p | 2 H2O [cytoplasm] + 2 GTP [cytoplasm] + YKL073W_M8_GNG_M3GNA4G2S2_mature [Golgi] => 2 H+ [cytoplasm] + 2 phosphate [cytoplasm] + 2 GDP [cytoplasm] + YKL073W_M8_GNG_M3GNA4G2S2_mature_COPI_G1 [cytoplasm] | several | - | - | -
YKL073W M8 GNG M3GNA4G2S2 mature GLER COPI uncoating and fission Rer1p Ret2p Cop1p Sec27p Sec21p Bet1p | YKL073W_M8_GNG_M3GNA4G2S2_mature_COPI_G1 [cytoplasm] => YKL073W_mature [endoplasmic reticulum] | several | - | - | -
Importing YKL122C into n | YKL122C_peptide [cytoplasm] => YKL122C_peptide [nucleus] | several | - | - | -
export YKL122C subunit from n | YKL122C_subunit [nucleus] => YKL122C_subunit [cytoplasm] | several | - | - | -
YKL135C_Post_translation_PSTA_sec_BIP_NEFS_complex | 18 H2O [cytoplasm] + 18 ATP [cytoplasm] + YKL135C_translocate_3 [cytoplasm] => 18 H+ [cytoplasm] + 18 phosphate [cytoplasm] + 18 ADP [cytoplasm] + YKL135C [endoplasmic reticulum] | several | - | - | -
YKL135C_Survaliancecplx formation of misfoled protein_Yos9p_Hrd1p_Hrd3p | 8 Ubiquitin_for_Transfer [cytoplasm] + YKL135C_misf_G5 [endoplasmic reticulum] => 8 Ubiquitin [cytoplasm] + YKL135C_misf_G6 [cytoplasm] | several | - | - | -
YKL135C_COPII_common_ERGLA_Sec12p_Sar1p_Sec23p_Sec24p_Erv29p COPII formation | YKL135C_COP_coated [endoplasmic reticulum] => YKL135C_COP_coated [cytoplasm] | several | - | - | -
YKL135C_COPII_common_ERGLA_Ypt1p_Uso1p_bug1p_Bet3p_Bet5p_Trs20p_Trs23p_Trs31p_Trs33p COPII fusion | H2O [cytoplasm] + GTP [cytoplasm] + YKL135C_COP_coated [cytoplasm] => H+ [cytoplasm] + phosphate [cytoplasm] + GDP [cytoplasm] + YKL135C [Golgi] | several | - | - | -
YKL135C mature LDSV Arf1p Sec3p Sec5p Sec6p Sec8p Sec10p Sec15p Exo70p Exo84p Sec4p Chc1p Clc1p | H2O [cytoplasm] + GTP [cytoplasm] + YKL135C_mature [Golgi] => H+ [cytoplasm] + phosphate [cytoplasm] + GDP [cytoplasm] + YKL135C_folding [cell envelope] | several | - | - | -
YKL154W Signal peptidase | H2O [cytoplasm] + YKL154W_translocate_3 [cytoplasm] => YKL154W [endoplasmic reticulum] + YKL154W_sp [endoplasmic reticulum] | several | - | - | -
YKL154W_export sp to cytosol | YKL154W_sp [endoplasmic reticulum] => YKL154W_sp [cytoplasm] | several | - | - | -
YKL154W_ERADM_sec_Sbh1p_Sss1p_Ssh1p_Cdc48p_Ubx2p_Ufd1p_Npl4p_complex | 8 Ubiquitin_for_Transfer [cytoplasm] + YKL154W_misf_G5 [endoplasmic reticulum] => 8 Ubiquitin [cytoplasm] + YKL154W_misf_G6 [cytoplasm] | several | - | - | -
YKL154W_COPII_common_ERGLA_Sec12p_Sar1p_Sec23p_Sec24p_Erv29p COPII formation | YKL154W_COP_coated [endoplasmic reticulum] => YKL154W_COP_coated [cytoplasm] | several | - | - | -
YKL154W_COPII_common_ERGLA_Ypt1p_Uso1p_bug1p_Bet3p_Bet5p_Trs20p_Trs23p_Trs31p_Trs33p COPII fusion | H2O [cytoplasm] + GTP [cytoplasm] + YKL154W_COP_coated [cytoplasm] => H+ [cytoplasm] + phosphate [cytoplasm] + GDP [cytoplasm] + YKL154W [Golgi] | several | - | - | -
YKL154W mature GLER COPI formation Arf1p Gea1p Gea2p Rer1p Erd2p Cop1p Sec26p Sec27p Sec21p Ret2p Sec28p Ret3p | 2 H2O [cytoplasm] + 2 GTP [cytoplasm] + YKL154W_mature [Golgi] => 2 H+ [cytoplasm] + 2 phosphate [cytoplasm] + 2 GDP [cytoplasm] + YKL154W_mature_COPI_G1 [cytoplasm] | several | - | - | -
YKL154W mature GLER COPI uncoating and fission Rer1p Ret2p Cop1p Sec27p Sec21p Bet1p | YKL154W_mature_COPI_G1 [cytoplasm] => YKL154W_mature [endoplasmic reticulum] | several | - | - | -
YKL154W_mature_GLER3_final demand | YKL154W_mature [endoplasmic reticulum] => YKL154W_folding [endoplasmic reticulum membrane] | several | - | - | -
YKR068C_Post_translation_PSTA_sec_BIP_NEFS_complex | 5 H2O [cytoplasm] + 5 ATP [cytoplasm] + YKR068C_translocate_3 [cytoplasm] => 5 H+ [cytoplasm] + 5 phosphate [cytoplasm] + 5 ADP [cytoplasm] + YKR068C [endoplasmic reticulum] | several | - | - | -
YKR068C_Survaliancecplx formation of misfoled protein_Yos9p_Hrd1p_Hrd3p | 8 Ubiquitin_for_Transfer [cytoplasm] + YKR068C_misf_G5 [endoplasmic reticulum] => 8 Ubiquitin [cytoplasm] + YKR068C_misf_G6 [cytoplasm] | several | - | - | -

Subsystem: Transport